# De Novo Triacylglycerol Biosynthesis TG(16:0/16:1(9Z)/18:2(9Z,12Z)) (SMP0085744, PW086763)

Organism: Caenorhabditis elegans
Category: Metabolic

## Summary
A triglyceride (TG, triacylglycerol, TAG, or triacylglyceride) is an ester derived from glycerol and three fatty acids. Triglycerides are the main constituents of body fat in humans and other animals, as well as vegetable fat (Wikipedia). De novo biosynthesis of triglycerides is also known as the phosphatidic acid pathway. All membrane-localized enzymes are coloured dark green in the image. First, dihydroxyacetone phosphate (or glycerone phosphate) from glycolysis is used by the cytoplasmic enzyme glycerol-3-phosphate dehydrogenase [NAD(+)] to synthesize sn-glycerol 3-phosphate. Second, the mitochondrial outer membrane enzyme glycerol-3-phosphate acyltransferase esterifies an acyl-group to the sn-1 position of sn-glycerol 3-phosphate to form 1-acyl-sn-glycerol 3-phosphate (lysophosphatidic acid or LPA). The next three steps are localized to the endoplasmic reticulum membrane. The enzyme 1-acyl-sn-glycerol-3-phosphate acyltransferase converts LPA into phosphatidic acid (1,2-diacyl-sn-glycerol 3-phosphate) by esterifying an acyl-group to the sn-2 position of the glycerol backbone. Next, phosphatidate phosphatase catalyzes the conversion of phosphatidic acid into diacylglycerol. Last, the enzyme diacylglycerol O-acyltransferase synthesizes triacylglycerol from diacylglycerol and a fatty acyl-CoA.

## Proteins
Probable glycerol-3-phosphate dehydrogenase 2 (gpdh-2, P34517); O-acyltransferase (mboa-2, Q9NCE1); LiPIN (Mammalian lipodystrophy associated) homolog (lpin-1, Q9XXT5); Putative 1-acyl-sn-glycerol-3-phosphate acyltransferase acl-1 (acl-1, Q93841); Probable glycerol-3-phosphate acyltransferase, mitochondrial (acl-6, Q22949)

## Metabolites
Coenzyme A; DG(16:0/16:1(9Z)/0:0); Dihydroxyacetone phosphate; Glycerol 3-phosphate; Hydrogen Ion; LPA(16:0/0:0); Linoleoyl-CoA; NAD; NADH; PA(16:0/16:1(9Z)); Palmitoleyl-CoA; Palmityl-CoA; Phosphate; TG(16:0/16:1(9Z)/18:2(9Z,12Z))[iso6]; Water

## Steps
1. NADH + Dihydroxyacetone phosphate + Hydrogen Ion => NAD + Glycerol 3-phosphate; enzyme: Glycerol-3-phosphate dehydrogenase [NAD(+)], cytoplasmic (gpdh-2)
2. Palmityl-CoA + Glycerol 3-phosphate => Coenzyme A + LPA(16:0/0:0); enzyme: Probable glycerol-3-phosphate acyltransferase, mitochondrial (acl-6)
3. Transport: LPA(16:0/0:0) [Mitochondrial Outer Membrane] => LPA(16:0/0:0) [Endoplasmic Reticulum Membrane]
4. LPA(16:0/0:0) + Palmitoleyl-CoA => Coenzyme A + PA(16:0/16:1(9Z)); enzyme: Putative 1-acyl-sn-glycerol-3-phosphate acyltransferase acl-1 (acl-1)
5. Water + PA(16:0/16:1(9Z)) => DG(16:0/16:1(9Z)/0:0) + Phosphate; enzyme: LiPIN (Mammalian lipodystrophy associated) homolog (lpin-1)
6. Linoleoyl-CoA + DG(16:0/16:1(9Z)/0:0) => Coenzyme A + TG(16:0/16:1(9Z)/18:2(9Z,12Z))[iso6]; enzyme: O-acyltransferase (mboa-2)

## Linked pathways
Glycolysis via Dihydroxyacetone phosphate

## References
PMID 8944226, PMID 28978773, PMID 26121959